Path2Models BMID000000142355: genome-scale metabolic model of Faecalibacterium prausnitzii SL3/3
Generated automatically from KEGG and MetaCyc with the SuBliMinaL Toolbox for the Path2Models project (PMID 24180668). The file also holds 695 placeholder transport steps without genes, one for each metabolite, which are not listed.

The model has 655 reactions, 1332 metabolites and 384 genes. Metabolites by compartment: intracellular 650, extracellular 649, biomass 33.
The model assigns no subsystems; reactions are grouped by the KEGG pathway of their KEGG reaction, so a group may be only a fragment of its pathway. Arrows are two-way because the pipeline did not curate directions.

Subsystems (reactions, genes):
- Purine metabolism: 72, 44
- Pyrimidine metabolism: 61, 41
- Fatty acid biosynthesis: 43, 10
- Glycolysis / Gluconeogenesis: 33, 29
- Porphyrin and chlorophyll metabolism: 30, 21
- Arginine and proline metabolism: 29, 25
- Amino sugar and nucleotide sugar metabolism: 26, 31
- Cysteine and methionine metabolism: 25, 20
- Valine, leucine and isoleucine biosynthesis: 24, 11
- Pyruvate metabolism: 22, 23
- Starch and sucrose metabolism: 22, 24
- Carbon fixation pathways in prokaryotes: 21, 29
- Aminoacyl-tRNA biosynthesis: 21, 22
- Glycine, serine and threonine metabolism: 20, 16
- Galactose metabolism: 19, 16
- Alanine, aspartate and glutamate metabolism: 19, 23
- Methane metabolism: 18, 20
- Carbon fixation in photosynthetic organisms: 17, 17
- Phenylalanine, tyrosine and tryptophan biosynthesis: 17, 12
- Pentose phosphate pathway: 16, 20
- Terpenoid backbone biosynthesis: 16, 10
- Nicotinate and nicotinamide metabolism: 16, 9
- Fructose and mannose metabolism: 15, 16
- Citrate cycle (TCA cycle): 15, 18
- Lysine biosynthesis: 15, 14
- Pantothenate and CoA biosynthesis: 15, 13
- Peptidoglycan biosynthesis: 14, 10
- Reactions with no subsystem: 13, 20
- Glyoxylate and dicarboxylate metabolism: 13, 13
- Pentose and glucuronate interconversions: 13, 12
- One carbon pool by folate: 13, 8
- Thiamine metabolism: 12, 11
- Butanoate metabolism: 9, 11
- Histidine metabolism: 9, 8
- Cyanoamino acid metabolism: 8, 6
- Riboflavin metabolism: 8, 4
- Biotin metabolism: 8, 4
- Valine, leucine and isoleucine degradation: 7, 2
- Propanoate metabolism: 7, 8
- Glycerophospholipid metabolism: 7, 10
- Biosynthesis of unsaturated fatty acids: 6, 6
- D-Glutamine and D-glutamate metabolism: 6, 10
- Fatty acid degradation: 5, 5
- Nitrogen metabolism: 5, 8
- Phenylalanine metabolism: 5, 3
- Streptomycin biosynthesis: 5, 8
- Glycerolipid metabolism: 5, 7
- Folate biosynthesis: 5, 4
- Glutathione metabolism: 4, 2
- C5-Branched dibasic acid metabolism: 4, 5
- Selenocompound metabolism: 4, 4
- Nitrotoluene degradation: 4, 2
- Lysine degradation: 3, 3
- Benzoate degradation: 3, 3
- Tryptophan metabolism: 3, 3
- Sulfur metabolism: 3, 4
- Glucosinolate biosynthesis: 3, 1
- Tyrosine metabolism: 3, 2
- Taurine and hypotaurine metabolism: 3, 7
- Polyketide sugar unit biosynthesis: 3, 3
- Lipopolysaccharide biosynthesis: 3, 2
- Vitamin B6 metabolism: 3, 3
- Fatty acid elongation: 2, 3
- Novobiocin biosynthesis: 2, 3
- Isoquinoline alkaloid biosynthesis: 2, 2
- Tropane, piperidine and pyridine alkaloid biosynthesis: 2, 2
- D-Alanine metabolism: 2, 2
- Aminobenzoate degradation: 2, 2
- Inositol phosphate metabolism: 1, 1
- Synthesis and degradation of ketone bodies: 1, 1
- beta-Alanine metabolism: 1, 1
- Ubiquinone and other terpenoid-quinone biosynthesis: 1, 2
- Caprolactam degradation: 1, 1
- Butirosin and neomycin biosynthesis: 1, 2
- Tetracycline biosynthesis: 1, 2
- Aflatoxin biosynthesis: 1, 2
- Glycosaminoglycan degradation: 1, 1
- Phosphonate and phosphinate metabolism: 1, 2
- Phenylpropanoid biosynthesis: 1, 2
- Biosynthesis of ansamycins: 1, 2

Biomass reaction BIOMASS_REACTION: glycine + L-tyrosine zwitterion + L-aspartate(1-) + L-lysinium(1+) + L-threonine zwitterion + L-isoleucine zwitterion + L-leucine zwitterion + L-valine zwitterion + L-argininium(1+) + L-asparagine zwitterion + glutamate(1-) + L-glutamine zwitterion + L-proline + L-histidine zwitterion + L-alanine zwitterion + L-serine + L-cysteine zwitterion + L-methionine zwitterion + L-phenylalanine + L-tryptophan zwitterion + AMP + GMP(3-) + CMP + UMP(2-) + dAMP + dGMP(2-) + dCMP(2-) + dTMP + glycogen + ATP => ADP + phosphate + biomass